One subsystem of SRR9220228.asm1 (Gibbons-Lab/2021_microbiome_course_data), a genome-scale metabolic model of an organism or community that the file does not name: 151 reactions and 128 genes.
The model file names no subsystems; reactions are grouped by the subsystem or pathway that their identifiers have in BiGG, VMH, KEGG or MetaCyc, so a group may be only a fragment of its pathway.

1. 2',3'-cyclic-nucleotide phosphodiesterase (UMP) (periplasm), EC 3.1.4.16
   2',3'-Cyclic UMP + H2O → 3 UMP + H+  (periplasm)
   Genes: k141_496_68

2. 3'-nucleotidase (UMP) (periplasm), EC 3.1.3.6
   3 UMP + H2O → Phosphate + Uridine  (periplasm)
   Genes: k141_496_68 or k141_69_11

3. 2',3'-cyclic-nucleotide phosphodiesterase (CMP) (periplasm), EC 3.1.4.16
   2',3'-Cyclic CMP + H2O → 3 CMP + H+  (periplasm)
   Genes: k141_496_68

4. 3'-nucleotidase (CMP) (periplasm), EC 3.1.3.6
   3 CMP + H2O → Cytidine + Phosphate  (periplasm)
   Genes: k141_299_80 or k141_496_68 or k141_69_11

5. 2',3'-cyclic-nucleotide phosphodiesterase (AMP) (periplasm), EC 3.1.4.16
   2',3'-Cyclic AMP + H2O → 3 AMP + H+  (periplasm)
   Genes: k141_496_68

6. 3'-nucleotidase (AMP) (periplasm), EC 3.1.3.6
   3 AMP + H2O → Adenosine + Phosphate  (periplasm)
   Genes: k141_299_80 or k141_496_68 or k141_69_11

7. 2',3'-cyclic-nucleotide phosphodiesterase (GMP) (periplasm), EC 3.1.4.16
   2',3'-Cyclic GMP + H2O → Guanosine 3 phosphate + H+  (periplasm)
   Genes: k141_496_68

8. 3'-nucleotidase (GMP) (periplasm), EC 3.1.3.6
   Guanosine 3 phosphate + H2O → Guanosine + Phosphate  (periplasm)
   Genes: k141_496_68 or k141_69_11

9. Adenylate kinase, EC 2.7.4.3
   AMP + ATP ⇌ 2 ADP  (cytosol)
   Genes: k141_69_100

10. Adentylate kinase (GTP), EC 2.7.4.10, 2.7.4.4
   AMP + GTP ⇌ ADP + GDP  (cytosol)
   Genes: k141_69_100

11. Adenylate cyclase, EC 4.6.1.1
   ATP → CAMP + Diphosphate  (cytosol)
   Genes: k141_126_38 or k141_184_115

12. 3',5'-cyclic-nucleotide phosphodiesterase, EC 3.1.4.17, 3.1.4.53
   CAMP + H2O → AMP + H+  (cytosol)
   Genes: k141_485_146 or k141_53_5

13. ADPribose diphosphatase, EC 3.6.1.13
   ADPribose + H2O → AMP + 2 H+ + Alpha-D-Ribose 5-phosphate  (cytosol)
   Genes: k141_116_126 or k141_412_92 or k141_425_55 or k141_485_148

14. AMP nucleosidase, EC 3.2.2.4
   AMP + H2O → Adenine + Alpha-D-Ribose 5-phosphate  (cytosol)
   Genes: k141_425_278

15. Adenine deaminase, EC 3.5.4.2
   Adenine + H2O + H+ → Hypoxanthine + Ammonium  (cytosol)
   Genes: k141_184_111

16. Hypoxanthine dehydrogenase, EC 1.17.1.4
   H2O + Hypoxanthine + NAD+ → H+ + NADH + Xanthine  (cytosol)
   Genes: k141_252_18 or k141_252_24 or k141_252_31 or k141_252_33 or (k141_252_19 and k141_252_31) or (k141_252_31 and k141_252_33) or (k141_252_32 and k141_252_33) or (k141_252_32 and k141_454_82) or (k141_252_31 and k141_252_32 and k141_252_33)

17. Purine-nucleoside phosphorylase (Xanthosine), EC 2.4.2.-, 2.4.2.1
   Phosphate + Xanthosine ⇌ Alpha-D-Ribose 1-phosphate + Xanthine  (cytosol)
   Genes: k141_229_178 or k141_412_204

18. Purine-nucleoside phosphorylase (Adenosine), EC 2.4.2.1
   Adenosine + Phosphate ⇌ Adenine + Alpha-D-Ribose 1-phosphate  (cytosol)
   Genes: k141_229_178 or k141_412_204

19. Adenine phosphoribosyltransferase, EC 2.4.2.7, 2.4.2.8
   Adenine + 5-Phospho-alpha-D-ribose 1-diphosphate → AMP + Diphosphate  (cytosol)
   Genes: k141_412_68 or k141_69_95

20. Purine-nucleoside phosphorylase (Deoxyadenosine), EC 2.4.2.1
   Deoxyadenosine + Phosphate ⇌ 2-Deoxy-D-ribose 1-phosphate + Adenine  (cytosol)
   Genes: k141_229_178 or k141_412_204

21. Deoxyuridine phosphorylase, EC 2.4.2.1, 2.4.2.2, 2.4.2.3, 2.4.2.4
   Deoxyuridine + Phosphate ⇌ 2-Deoxy-D-ribose 1-phosphate + Uracil  (cytosol)
   Genes: k141_126_65 or k141_229_178 or k141_412_204 or k141_412_206

22. Purine-nucleoside phosphorylase (Deoxyguanosine), EC 2.4.2.1, 2.4.2.4
   Deoxyguanosine + Phosphate ⇌ 2-Deoxy-D-ribose 1-phosphate + Guanine  (cytosol)
   Genes: k141_229_178 or k141_412_204

23. Purine-nucleoside phosphorylase (Deoxyinosine), EC 2.4.2.1, 2.4.2.4
   Deoxyinosine + Phosphate ⇌ 2-Deoxy-D-ribose 1-phosphate + Hypoxanthine  (cytosol)
   Genes: k141_229_178 or k141_412_204

24. Thymidine phosphorylase, EC 2.4.2.2, 2.4.2.4
   Phosphate + Thymidine ⇌ 2-Deoxy-D-ribose 1-phosphate + Thymine  (cytosol)
   Genes: k141_229_178 or k141_412_206

25. Hypoxanthine phosphoribosyltransferase (Hypoxanthine), EC 2.4.2.8
   Hypoxanthine + 5-Phospho-alpha-D-ribose 1-diphosphate → IMP + Diphosphate  (cytosol)
   Genes: k141_412_68 or k141_454_147

26. 5'-nucleotidase (IMP), EC 3.1.3.5, 3.1.3.99
   H2O + IMP → Inosine + Phosphate  (cytosol)
   Genes: k141_116_124 or k141_299_80 or k141_372_93 or k141_69_106

27. Inosine hydrolase, EC 3.2.2.1, 3.2.2.2, 3.2.2.8
   H2O + Inosine → Hypoxanthine + D-Ribose  (cytosol)
   Genes: k141_102_2 or k141_147_213 or k141_412_159

28. Purine-nucleoside phosphorylase (Inosine), EC 2.4.2.1, 2.4.2.15
   Inosine + Phosphate ⇌ Hypoxanthine + Alpha-D-Ribose 1-phosphate  (cytosol)
   Genes: k141_229_178 or k141_412_204

29. Purine-nucleoside phosphorylase (Guanosine), EC 2.4.2.1, 2.4.2.15
   Guanosine + Phosphate ⇌ Guanine + Alpha-D-Ribose 1-phosphate  (cytosol)
   Genes: k141_229_178 or k141_412_204

30. Guanine deaminase, EC 3.5.4.3
   Guanine + H2O + H+ → Ammonium + Xanthine  (cytosol)
   Genes: k141_229_29 or k141_252_16

31. Xanthine dehydrogenase, EC 1.17.1.4
   H2O + NAD+ + Xanthine → H+ + NADH + Urate  (cytosol)
   Genes: k141_252_18 or k141_252_24 or k141_252_31 or k141_454_80 or (k141_252_19 and k141_252_31) or (k141_252_31 and k141_252_33) or (k141_252_32 and k141_252_33) or (k141_252_32 and k141_454_82) or (k141_252_31 and k141_252_32 and k141_252_33)

32. Xanthine phosphoribosyltransferase, EC 2.4.2.22, 2.4.2.8
   5-Phospho-alpha-D-ribose 1-diphosphate + Xanthine → Diphosphate + Xanthosine 5'-phosphate  (cytosol)
   Genes: k141_412_68 or k141_454_147

33. 5'-nucleotidase (XMP), EC 3.1.3.5
   H2O + Xanthosine 5'-phosphate → Phosphate + Xanthosine  (cytosol)
   Genes: k141_299_80 or k141_372_93 or k141_496_68 or k141_69_106

34. Xanthosine hydrolase, EC 3.2.2.1
   H2O + Xanthosine → D-Ribose + Xanthine  (cytosol)
   Genes: k141_102_2 or k141_147_213 or k141_412_159

35. Guanine phosphoribosyltransferase, EC 2.4.2.22, 2.4.2.7, 2.4.2.8
   Guanine + 5-Phospho-alpha-D-ribose 1-diphosphate → GMP + Diphosphate  (cytosol)
   Genes: k141_412_68 or k141_454_147 or k141_69_95

36. Guanylate kinase (GMP:ATP), EC 2.7.4.8
   ATP + GMP ⇌ ADP + GDP  (cytosol)
   Genes: k141_184_92

37. 5'-nucleotidase (GMP), EC 3.1.3.5
   GMP + H2O → Guanosine + Phosphate  (cytosol)
   Genes: k141_116_124 or k141_241_3 or k141_299_80 or k141_372_93 or k141_454_138 or k141_496_68 or k141_69_106

38. Guanosine kinase, EC 2.7.1.73
   ATP + Guanosine → ADP + GMP + H+  (cytosol)
   Genes: k141_69_103

39. Pyrimidine-nucleoside phosphorylase (uracil), EC 2.4.2.2, 2.4.2.3
   Phosphate + Uridine ⇌ Alpha-D-Ribose 1-phosphate + Uracil  (cytosol)
   Genes: k141_126_65 or k141_412_206

40. Dihydrouracil dehydrogenase (NAD), EC 1.3.1.1
   5,6-dihydrouracil + NAD+ ⇌ H+ + NADH + Uracil  (cytosol)
   Genes: k141_147_228 or k141_147_229 or (k141_147_228 and k141_147_229)

41. Pyrimidine oxygenase
   H+ + NADH + O2 + Uracil → NAD+ + Ureidoacrylate peracid  (cytosol)
   Genes: k141_216_175 or (k141_216_170 and k141_216_175)

42. Peroxyureidoacrylate hydrolase, EC 3.5.1.110
   H2O + Ureidoacrylate peracid → Carbamate + H+ + Peroxyaminoacrylate  (cytosol)
   Genes: k141_216_171

43. Carbamate deaminase, EC 3.5.1.110, 4.2.1.104
   Carbamate + 2 H+ → CO2 + Ammonium  (cytosol)
   Genes: none (spontaneous)

44. Peroxyaminoacrylate reductase
   NADH + Peroxyaminoacrylate → 3-Aminoacrylate + H2O + NAD+  (cytosol)
   Genes: k141_216_172

45. 3-aminoacrylate hydrolase, EC 3.5.1.-
   3-Aminoacrylate + H2O + H+ → Malonate semialdehyde + Ammonium  (cytosol)
   Genes: k141_216_173

46. Uracil phosphoribosyltransferase, EC 2.4.2.9
   5-Phospho-alpha-D-ribose 1-diphosphate + Uracil → Diphosphate + UMP  (cytosol)
   Genes: k141_229_91

47. 5'-nucleotidase (UMP), EC 3.1.3.5
   H2O + UMP → Phosphate + Uridine  (cytosol)
   Genes: k141_241_3 or k141_299_80 or k141_372_93 or k141_412_215 or k141_496_68 or k141_69_106

48. Uridine kinase  ATPUridine, EC 2.7.1.213, 2.7.1.48
   ATP + Uridine → ADP + H+ + UMP  (cytosol)
   Genes: k141_425_346

49. UMP kinase, EC 2.7.4.14, 2.7.4.22, 2.7.4.4
   ATP + UMP ⇌ ADP + UDP  (cytosol)
   Genes: k141_216_270 or k141_412_24 or k141_412_60 or (k141_216_270 and k141_412_24)

50. Uridine kinase (GTP:Uridine), EC 2.7.1.48
   GTP + Uridine → GDP + H+ + UMP  (cytosol)
   Genes: k141_425_346

51. Insosine kinase, EC 2.7.1.73
   ATP + Inosine → ADP + H+ + IMP  (cytosol)
   Genes: k141_69_103

52. Ap4A synthetase, EC 2.7.7
   2 ATP + H+ → P1,P4-Bis(5'-adenosyl) tetraphosphate + Diphosphate  (cytosol)
   Genes: k141_219_159 or k141_252_9 or k141_496_158

53. Ap4A hydrolase, EC 3.6.1.41
   P1,P4-Bis(5'-adenosyl) tetraphosphate + H2O → 2 ADP + 2 H+  (cytosol)
   Genes: k141_412_139

54. ATP amine hydrolysis (spontaneous), EC 3.5.4.17, 3.5.4.18
   ATP + H2O + H+ → ITP + Ammonium  (cytosol)
   Genes: none (spontaneous)

55. Adentylate kinase (ITP)
   AMP + ITP ⇌ ADP + IDP  (cytosol)
   Genes: k141_69_100

56. Nucleoside-triphosphatase (ITP), EC 3.6.1.5
   H2O + ITP → H+ + IDP + Phosphate  (cytosol)
   Genes: k141_412_194 or k141_496_125

57. Nucleoside triphosphate pyrophosphorylase (itp), EC 3.6.1.-, 3.6.1.8, 3.6.1.9
   H2O + ITP → H+ + IMP + Diphosphate  (cytosol)
   Genes: k141_299_41 or k141_485_58

58. Cytosine deaminase, EC 3.5.4.1
   Cytosine + H2O + H+ → Ammonium + Uracil  (cytosol)
   Genes: k141_229_29 or k141_454_30

59. Cytidylate kinase (CMP), EC 2.7.4.14, 2.7.4.25
   ATP + CMP ⇌ ADP + CDP  (cytosol)
   Genes: k141_216_270 or k141_412_60

60. CDP phosphohydrolase, EC 3.6.1.5, 3.6.1.6
   CDP + H2O → CMP + H+ + Phosphate  (cytosol)
   Genes: k141_184_61

61. Nucleoside-diphosphate kinase (ATP:CDP), EC 2.7.4.6
   ATP + CDP ⇌ ADP + CTP  (cytosol)
   Genes: k141_221_32 or k141_229_70 or k141_69_100

62. Nucleoside-triphosphatase (CTP), EC 3.6.1.15, 3.6.1.5
   CTP + H2O → CDP + H+ + Phosphate  (cytosol)
   Genes: k141_184_87 or k141_496_125

63. Pyruvate kinase(4), EC 2.7.1.40
   CDP + H+ + Phosphoenolpyruvate → CTP + Pyruvate  (cytosol)
   Genes: k141_221_32 or k141_425_152

64. Nucleoside triphosphate pyrophosphorylase (ctp), EC 3.6.1.65, 3.6.1.8, 3.6.1.9
   CTP + H2O → CMP + H+ + Diphosphate  (cytosol)
   Genes: k141_299_41 or k141_425_55

65. Ribonucleoside triphosphate reductase  CTP, EC 1.17.4.2
   CTP + Reduced thioredoxin → DCTP + H2O + Oxidized thioredoxin  (cytosol)
   Genes: k141_126_16 or k141_496_46

66. DCTP deaminase, EC 3.5.4.13
   DCTP + H2O + H+ → DUTP + Ammonium  (cytosol)
   Genes: k141_425_345

67. DUTP diphosphatase, EC 3.6.1.-, 3.6.1.23, 3.6.1.9
   DUTP + H2O → DUMP + H+ + Diphosphate  (cytosol)
   Genes: k141_147_129 or k141_184_84 or k141_299_41

68. 5'-nucleotidase (dUMP), EC 3.1.3.5, 3.1.3.89
   DUMP + H2O → Deoxyuridine + Phosphate  (cytosol)
   Genes: k141_147_92 or k141_299_80 or k141_412_215 or k141_454_138 or k141_496_68

69. Deoxyuridine kinase (ATP:Deoxyuridine), EC 2.7.1.145, 2.7.1.21
   ATP + Deoxyuridine → ADP + DUMP + H+  (cytosol)
   Genes: k141_219_22

70. Thymidylate synthase, EC 2.1.1.45
   DUMP + 5,10-Methylenetetrahydrofolate → 7,8-Dihydrofolate + DTMP  (cytosol)
   Genes: k141_252_83

71. DTMP kinase, EC 2.7.4.12, 2.7.4.13, 2.7.4.9
   ATP + DTMP ⇌ ADP + DTDP  (cytosol)
   Genes: k141_216_98

72. Nucleoside-diphosphate kinase (ATP:dTDP), EC 2.7.4.6
   ATP + DTDP ⇌ ADP + DTTP  (cytosol)
   Genes: k141_229_70 or k141_69_100

73. Nucleoside triphosphate pyrophosphorylase (dttp), EC 3.6.1.19, 3.6.1.9
   DTTP + H2O → DTMP + H+ + Diphosphate  (cytosol)
   Genes: k141_147_129 or k141_299_41 or k141_505_120

74. 5'-nucleotidase (dTMP), EC 3.1.3.35, 3.1.3.5, 3.1.3.89
   DTMP + H2O → Phosphate + Thymidine  (cytosol)
   Genes: k141_147_92 or k141_299_80 or k141_372_93 or k141_412_215 or k141_454_138 or k141_496_68

75. Thymidine kinase (ATP:thymidine), EC 2.7.1.145, 2.7.1.21
   ATP + Thymidine → ADP + DTMP + H+  (cytosol)
   Genes: k141_219_22

76. RE2954
   DTDP + H+ + Phosphoenolpyruvate → DTTP + Pyruvate  (cytosol)
   Genes: k141_425_152

77. Uridylate kinase (dUMP), EC 2.7.4.13, 2.7.4.4, 2.7.4.9
   ATP + DUMP ⇌ ADP + DUDP  (cytosol)
   Genes: k141_216_270 or k141_216_98 or k141_412_24

78. Nucleoside-diphosphate kinase (ATP:dUDP), EC 2.7.4.6
   ATP + DUDP ⇌ ADP + DUTP  (cytosol)
   Genes: k141_229_70 or k141_69_100

79. Nucleoside-diphosphate kinase (ATP:dCDP), EC 2.7.4.6
   ATP + DCDP ⇌ ADP + DCTP  (cytosol)
   Genes: k141_229_70 or k141_69_100

80. Nucleoside triphosphate pyrophosphorylase (dctp), EC 3.6.1.12, 3.6.1.65, 3.6.1.9
   DCTP + H2O → DCMP + H+ + Diphosphate  (cytosol)
   Genes: k141_147_129 or k141_299_41 or k141_425_55

81. Cytidylate kinase (dCMP), EC 2.7.4.13, 2.7.4.14, 2.7.4.25
   ATP + DCMP ⇌ ADP + DCDP  (cytosol)
   Genes: k141_216_270

82. 5'-nucleotidase (dCMP), EC 3.1.3.5, 3.1.3.89
   DCMP + H2O → Deoxycytidine + Phosphate  (cytosol)
   Genes: k141_147_92 or k141_299_80 or k141_372_93 or k141_454_138 or k141_496_68

83. Deoxycytidine deaminase, EC 3.5.4.5
   Deoxycytidine + H2O + H+ → Deoxyuridine + Ammonium  (cytosol)
   Genes: k141_147_232

84. Ribonucleoside-triphosphate reductase (CTP) (flavodoxin)
   CTP + Flavodoxin (reduced) - obsolete → DCTP + Flavodoxin (oxidized) - obsolete + H2O  (cytosol)
   Genes: (k141_241_13 and k141_496_46) or (k141_252_4 and k141_496_46) or (k141_241_13 and k141_372_74 and k141_496_46 and k141_496_47) or (k141_252_4 and k141_372_74 and k141_496_46 and k141_496_47)

85. Ribonucleoside-diphosphate reductase (CDP), EC 1.17.4.1
   CDP + Reduced thioredoxin → DCDP + H2O + Oxidized thioredoxin  (cytosol)
   Genes: k141_126_16 or k141_229_6 or (k141_126_16 and k141_147_143) or (k141_147_142 and k141_147_143) or (k141_147_143 and k141_229_6) or (k141_147_143 and k141_69_119) or (k141_299_145 and k141_299_146) or (k141_126_16 and k141_147_142 and k141_147_143) or (k141_147_142 and k141_147_143 and k141_229_6) or (k141_299_145 and k141_299_146 and k141_299_147)

86. Ribonucleoside-diphosphate reductase (CDP) (glutaredoxin)
   CDP + Glutaredoxin (reduced) → DCDP + Glutaredoxin (oxidized) + H2O  (cytosol)
   Genes: k141_221_53 or (k141_184_57 and k141_299_145 and k141_299_146) or (k141_204_144 and k141_299_145 and k141_299_146) or (k141_216_131 and k141_299_145 and k141_299_146) or (k141_221_53 and k141_299_145 and k141_299_146)

87. Diguanylate cyclase
   2 GTP → Cyclic diguanosine monophosphate + 2 Diphosphate  (cytosol)
   Genes: k141_219_131 or k141_219_75 or k141_221_138 or k141_221_159 or k141_221_166 or k141_221_167 or k141_425_257 or k141_425_347 or k141_425_82 or k141_425_83 or k141_425_90 or k141_53_4 or k141_69_13

88. GTP diphosphohydrolase, EC 3.6.1.5
   GTP + 2 H2O → GMP + 2 H+ + 2 Phosphate  (cytosol)
   Genes: k141_184_94

89. GTP amine hydrolysis (spontaneous)
   GTP + H2O + H+ → Ammonium + XTP  (cytosol)
   Genes: none (spontaneous)

90. Nucleoside triphosphate pyrophosphorylase (xtp), EC 3.6.1.-, 3.6.1.66
   H2O + XTP → H+ + Diphosphate + Xanthosine 5'-phosphate  (cytosol)
   Genes: k141_299_41 or k141_485_58

91. Guanylate cyclase, EC 4.6.1.1, 4.6.1.2
   GTP → 3',5'-Cyclic GMP + Diphosphate  (cytosol)
   Genes: k141_219_131 or k141_219_75 or k141_299_187

92. 3',5'-cyclic-nucleotide phosphodiesterase, EC 3.1.4.17, 3.1.4.35
   3',5'-Cyclic GMP + H2O → GMP + H+  (cytosol)
   Genes: k141_216_53 or k141_219_75 or k141_425_347 or k141_53_5

93. Linear diguanylate phosphodiesterase
   5-Phosphoguanylyl(3->5)guanosine + H2O → 2 GMP + H+  (cytosol)
   Genes: k141_219_75

94. Nucleoside diphosphatase  GDP, EC 3.6.1.42, 3.6.1.5, 3.6.1.6
   GDP + H2O → GMP + H+ + Phosphate  (cytosol)
   Genes: k141_184_61 or k141_216_62

95. Nucleoside diphosphatase  UDP, EC 3.1.3.2, 3.6.1.5, 3.6.1.6, 3.6.1.9
   H2O + UDP → H+ + Phosphate + UMP  (cytosol)
   Genes: k141_184_61

96. Nucleoside-diphosphate kinase (ATP:GDP), EC 2.7.4.6
   ATP + GDP ⇌ ADP + GTP  (cytosol)
   Genes: k141_221_32 or k141_229_70 or k141_69_100

97. Nucleoside-diphosphate kinase (ATP:UDP), EC 2.7.4.6
   ATP + UDP ⇌ ADP + UTP  (cytosol)
   Genes: k141_229_70 or k141_69_100

98. Nucleoside triphosphate pyrophosphorylase (utp), EC 3.6.1.8, 3.6.1.9
   H2O + UTP → H+ + Diphosphate + UMP  (cytosol)
   Genes: k141_299_41 or k141_505_120

99. Ribonucleoside triphosphate reductase  UTP, EC 1.17.4.2
   Reduced thioredoxin + UTP → DUTP + H2O + Oxidized thioredoxin  (cytosol)
   Genes: k141_126_16 or k141_496_46

100. Ribonucleoside-triphosphate reductase (UTP) (flavodoxin)
   Flavodoxin (reduced) - obsolete + UTP → DUTP + Flavodoxin (oxidized) - obsolete + H2O  (cytosol)
   Genes: (k141_241_13 and k141_496_46) or (k141_252_4 and k141_496_46) or (k141_241_13 and k141_372_74 and k141_496_46 and k141_496_47) or (k141_252_4 and k141_372_74 and k141_496_46 and k141_496_47)

101. Nicotinate-nucleotide adenylyltransferase, EC 2.7.7.1, 2.7.7.18
   ATP + H+ + Nicotinate D-ribonucleotide ⇌ Deamino-NAD+ + Diphosphate  (cytosol)
   Genes: k141_484_106

102. 5'-nucleotidase (XMP), EC 3.1.3.5
   H2O + Xanthosine 5'-phosphate → Phosphate + Xanthosine  (periplasm)
   Genes: k141_496_245 or k141_69_106

103. 5'-nucleotidase (IMP), EC 3.1.3.5, 3.1.3.99
   H2O + IMP → Inosine + Phosphate  (periplasm)
   Genes: k141_496_245 or k141_69_106

104. 5'-nucleotidase (dIMP) (periplasm)
   DIMP C10H12N4O7P + H2O → Deoxyinosine + Phosphate  (periplasm)
   Genes: k141_496_245 or k141_69_106

105. 5'-nucleotidase (dUMP), EC 3.1.3.5, 3.1.3.89
   DUMP + H2O → Deoxyuridine + Phosphate  (periplasm)
   Genes: k141_496_245 or k141_69_106

106. 5'-nucleotidase (UMP), EC 3.1.3.5
   H2O + UMP → Phosphate + Uridine  (periplasm)
   Genes: k141_496_245 or k141_69_106 or k141_69_11

107. 5'-nucleotidase (dCMP), EC 3.1.3.5, 3.1.3.89
   DCMP + H2O → Deoxycytidine + Phosphate  (periplasm)
   Genes: k141_496_245 or k141_69_106

108. 5'-nucleotidase (CMP), EC 3.1.3.5, 3.1.3.91
   CMP + H2O → Cytidine + Phosphate  (cytosol)
   Genes: k141_241_3 or k141_299_80 or k141_372_93 or k141_496_68 or k141_69_106

109. Cytidine deaminase, EC 3.5.4.5
   Cytidine + H2O + H+ → Ammonium + Uridine  (cytosol)
   Genes: k141_147_232

110. ATP:cytidine 5'-phosphotransferase, EC 2.7.1.213, 2.7.1.48
   ATP + Cytidine → ADP + CMP + H+  (cytosol)
   Genes: k141_425_346

111. Cytidine kinase (GTP), EC 2.7.1.213, 2.7.1.48
   Cytidine + GTP → CMP + GDP + H+  (cytosol)
   Genes: k141_425_346

112. 5'-nucleotidase (CMP), EC 3.1.3.5, 3.1.3.91
   CMP + H2O → Cytidine + Phosphate  (periplasm)
   Genes: k141_496_245 or k141_69_106 or k141_69_11

113. 5'-nucleotidase (dTMP), EC 3.1.3.35, 3.1.3.5, 3.1.3.89
   DTMP + H2O → Phosphate + Thymidine  (periplasm)
   Genes: k141_496_245 or k141_69_106

114. 5'-nucleotidase (dAMP), EC 3.1.3.5, 3.1.3.89
   DAMP + H2O → Deoxyadenosine + Phosphate  (periplasm)
   Genes: k141_496_245 or k141_69_106

115. 5'-nucleotidase (AMP), EC 3.1.3.5
   AMP + H2O → Adenosine + Phosphate  (cytosol)
   Genes: k141_116_124 or k141_241_3 or k141_299_80 or k141_372_93 or k141_454_138 or k141_496_68 or k141_69_106

116. Adenosine deaminase, EC 3.5.4.4
   Adenosine + H2O + H+ → Inosine + Ammonium  (cytosol)
   Genes: k141_221_85 or k141_229_29

117. Adenosine kinase, EC 2.7.1.20, 2.7.1.74
   Adenosine + ATP → ADP + AMP + H+  (cytosol)
   Genes: k141_147_35 or k141_425_69 or k141_69_100

118. 5'-nucleotidase (AMP), EC 3.1.3.5
   AMP + H2O → Adenosine + Phosphate  (periplasm)
   Genes: k141_496_245 or k141_69_106 or k141_69_11

119. 5'-nucleotidase (dGMP), EC 3.1.3.5, 3.1.3.89
   DGMP + H2O → Deoxyguanosine + Phosphate  (periplasm)
   Genes: k141_496_245 or k141_69_106

120. 5'-nucleotidase (GMP), EC 3.1.3.5
   GMP + H2O → Guanosine + Phosphate  (periplasm)
   Genes: k141_496_245 or k141_69_106 or k141_69_11

121. Nucleoside-triphosphatase (GTP), EC 3.6.1.15, 3.6.1.5, 3.6.5.1, 3.6.5.2, 3.6.5.3, 3.6.5.4, 3.6.5.5, 3.6.5.6
   GTP + H2O → GDP + H+ + Phosphate  (cytosol)
   Genes: k141_116_183 or k141_147_201 or k141_184_37 or k141_299_98 or k141_412_246 or k141_485_19 or k141_496_116 or k141_496_125 or (k141_116_183 and k141_431_4 and k141_485_58)

122. Nucleoside-triphosphatase (GTP) (periplasm), EC 3.6.1.15, 3.6.1.5, 3.6.5.1, 3.6.5.2, 3.6.5.3, 3.6.5.4, 3.6.5.5, 3.6.5.6
   GTP + H2O → GDP + H+ + Phosphate  (periplasm)
   Genes: k141_216_200

123. Nucleoside triphosphate pyrophosphorylase (gtp), EC 3.6.1.-, 3.6.1.8, 3.6.1.9
   GTP + H2O → GMP + H+ + Diphosphate  (cytosol)
   Genes: k141_299_41 or k141_412_92 or (k141_299_145 and k141_299_146)

124. Nucleoside triphosphate pyrophosphorylase (atp), EC 3.6.1.8, 3.6.1.9
   ATP + H2O → AMP + H+ + Diphosphate  (cytosol)
   Genes: k141_216_275 or k141_299_41

125. Nucleoside triphosphate tripolyhydrolase
   GTP + H2O → Guanosine + Inorganic triphosphate  (cytosol)
   Genes: k141_412_33

126. Pyruvate kinase(2), EC 2.7.1.40
   H+ + Phosphoenolpyruvate + UDP → Pyruvate + UTP  (cytosol)
   Genes: k141_221_32 or k141_425_152

127. Pyruvate kinase(3), EC 2.7.1.40
   GDP + H+ + Phosphoenolpyruvate → GTP + Pyruvate  (cytosol)
   Genes: k141_221_32 or k141_425_152

128. Ribonucleoside-diphosphate reductase (ADP), EC 1.17.4.1
   ADP + Reduced thioredoxin → DADP + H2O + Oxidized thioredoxin  (cytosol)
   Genes: k141_126_16 or k141_229_6 or (k141_126_16 and k141_147_143) or (k141_147_142 and k141_147_143) or (k141_147_143 and k141_229_6) or (k141_147_143 and k141_69_119) or (k141_299_145 and k141_299_146) or (k141_126_16 and k141_147_142 and k141_147_143) or (k141_147_142 and k141_147_143 and k141_229_6) or (k141_299_145 and k141_299_146 and k141_299_147)

129. Deoxyadenylate kinase, EC 2.7.4.11, 2.7.4.13, 2.7.4.3
   ATP + DAMP ⇌ ADP + DADP  (cytosol)
   Genes: k141_69_100

130. Nucleoside-diphosphate kinase (ATP:dADP), EC 2.7.4.6
   ATP + DADP ⇌ ADP + DATP  (cytosol)
   Genes: k141_229_70 or k141_69_100

131. DATP amine hydrolysis (spontaneous)
   DATP + H2O + H+ → DITP(4-) + Ammonium  (cytosol)
   Genes: none (spontaneous)

132. Nucleoside-triphosphatase (dITP)
   DITP(4-) + H2O → DIDP; 2'-deoxyinosine-5'-diphosphate(3-) + H+ + Phosphate  (cytosol)
   Genes: k141_412_194 or k141_485_58

133. Nucleoside triphosphate pyrophosphorylase (ditp), EC 3.6.1.-, 3.6.1.66
   DITP(4-) + H2O → DIMP C10H12N4O7P + H+ + Diphosphate  (cytosol)
   Genes: k141_299_41 or k141_485_58

134. 5'-nucleotidase (dIMP)
   DIMP C10H12N4O7P + H2O → Deoxyinosine + Phosphate  (cytosol)
   Genes: k141_116_124 or k141_147_92 or k141_299_80 or k141_454_138

135. Nucleoside triphosphate pyrophosphorylase (datp), EC 3.6.1.19, 3.6.1.9
   DATP + H2O → DAMP + H+ + Diphosphate  (cytosol)
   Genes: k141_299_41 or k141_425_178

136. 5'-nucleotidase (dAMP), EC 3.1.3.5, 3.1.3.89
   DAMP + H2O → Deoxyadenosine + Phosphate  (cytosol)
   Genes: k141_147_92 or k141_299_80 or k141_372_93 or k141_454_138 or k141_496_68

137. Deoxyadenosine deaminase, EC 3.5.4.4
   Deoxyadenosine + H2O + H+ → Deoxyinosine + Ammonium  (cytosol)
   Genes: k141_221_85 or k141_229_29

138. Ribonucleoside-diphosphate reductase (ADP) (glutaredoxin)
   ADP + Glutaredoxin (reduced) → DADP + Glutaredoxin (oxidized) + H2O  (cytosol)
   Genes: k141_221_53 or (k141_184_57 and k141_299_145 and k141_299_146) or (k141_204_144 and k141_299_145 and k141_299_146) or (k141_216_131 and k141_299_145 and k141_299_146) or (k141_221_53 and k141_299_145 and k141_299_146)

139. Ribonucleoside-diphosphate reductase (GDP), EC 1.17.4.1
   GDP + Reduced thioredoxin → DGDP + H2O + Oxidized thioredoxin  (cytosol)
   Genes: k141_126_16 or k141_229_6 or (k141_126_16 and k141_147_143) or (k141_147_142 and k141_147_143) or (k141_147_143 and k141_229_6) or (k141_147_143 and k141_69_119) or (k141_299_145 and k141_299_146) or (k141_126_16 and k141_147_142 and k141_147_143) or (k141_147_142 and k141_147_143 and k141_229_6) or (k141_299_145 and k141_299_146 and k141_299_147)

140. Deoxyguanylate kinase (dGMP:ATP), EC 2.7.4.12, 2.7.4.13, 2.7.4.8
   ATP + DGMP ⇌ ADP + DGDP  (cytosol)
   Genes: k141_184_92

141. Nucleoside-diphosphate kinase (ATP:dGDP), EC 2.7.4.6
   ATP + DGDP ⇌ ADP + DGTP  (cytosol)
   Genes: k141_229_70 or k141_69_100

142. Nucleoside triphosphate pyrophosphorylase (dgtp), EC 3.6.1.-, 3.6.1.19, 3.6.1.9
   DGTP + H2O → DGMP + H+ + Diphosphate  (cytosol)
   Genes: k141_299_41 or k141_412_92

143. 5'-nucleotidase (dGMP), EC 3.1.3.5, 3.1.3.89
   DGMP + H2O → Deoxyguanosine + Phosphate  (cytosol)
   Genes: k141_116_124 or k141_147_92 or k141_299_80 or k141_372_93 or k141_454_138 or k141_496_68

144. Nucleoside triphosphate tripolyhydrolase, EC 3.1.5.1
   DGTP + H2O → Deoxyguanosine + Inorganic triphosphate  (cytosol)
   Genes: k141_412_33

145. Ribonucleoside-diphosphate reductase (GDP) (glutaredoxin)
   GDP + Glutaredoxin (reduced) → DGDP + Glutaredoxin (oxidized) + H2O  (cytosol)
   Genes: k141_221_53 or (k141_184_57 and k141_299_145 and k141_299_146) or (k141_204_144 and k141_299_145 and k141_299_146) or (k141_216_131 and k141_299_145 and k141_299_146) or (k141_221_53 and k141_299_145 and k141_299_146)

146. Ribonucleoside-diphosphate reductase (UDP), EC 1.17.4.1
   Reduced thioredoxin + UDP → DUDP + H2O + Oxidized thioredoxin  (cytosol)
   Genes: k141_126_16 or k141_229_6 or k141_299_41 or (k141_126_16 and k141_147_143) or (k141_147_142 and k141_147_143) or (k141_147_143 and k141_229_6) or (k141_147_143 and k141_69_119) or (k141_299_145 and k141_299_146) or (k141_126_16 and k141_147_142 and k141_147_143) or (k141_147_142 and k141_147_143 and k141_229_6) or (k141_299_145 and k141_299_146 and k141_299_147)

147. Ribonucleoside-diphosphate reductase (UDP) (glutaredoxin)
   Glutaredoxin (reduced) + UDP → DUDP + Glutaredoxin (oxidized) + H2O  (cytosol)
   Genes: k141_221_53 or (k141_184_57 and k141_299_145 and k141_299_146) or (k141_204_144 and k141_299_145 and k141_299_146) or (k141_216_131 and k141_299_145 and k141_299_146) or (k141_221_53 and k141_299_145 and k141_299_146)

148. Ribonucleoside triphosphate reductase  ATP, EC 1.17.4.2
   ATP + Reduced thioredoxin → DATP + H2O + Oxidized thioredoxin  (cytosol)
   Genes: k141_126_16 or k141_496_46

149. Ribonucleoside-triphosphate reductase (ATP) (flavodoxin)
   ATP + Flavodoxin (reduced) - obsolete → DATP + Flavodoxin (oxidized) - obsolete + H2O  (cytosol)
   Genes: (k141_241_13 and k141_496_46) or (k141_252_4 and k141_496_46) or (k141_241_13 and k141_372_74 and k141_496_46 and k141_496_47) or (k141_252_4 and k141_372_74 and k141_496_46 and k141_496_47)

150. Ribonucleoside triphosphate reductase  GTP, EC 1.17.4.2
   GTP + Reduced thioredoxin → DGTP + H2O + Oxidized thioredoxin  (cytosol)
   Genes: k141_126_16 or k141_496_46

151. Ribonucleoside-triphosphate reductase (GTP) (flavodoxin)
   Flavodoxin (reduced) - obsolete + GTP → DGTP + Flavodoxin (oxidized) - obsolete + H2O  (cytosol)
   Genes: (k141_241_13 and k141_496_46) or (k141_252_4 and k141_496_46) or (k141_241_13 and k141_372_74 and k141_496_46 and k141_496_47) or (k141_252_4 and k141_372_74 and k141_496_46 and k141_496_47)

Genes: k141_496_68, k141_216_173, k141_69_11, k141_299_80, k141_221_85, k141_229_29, k141_184_111, k141_69_100, k141_126_38, k141_184_115, k141_147_35, k141_425_69, k141_116_126, k141_412_92, k141_425_55, k141_485_148, k141_412_68, k141_69_95, k141_425_278, k141_412_139, k141_219_159, k141_252_9, k141_496_158, k141_184_61, k141_454_30, k141_147_232, k141_425_346, k141_216_270, k141_412_60, k141_425_345, k141_184_92, k141_219_131, k141_219_75, k141_221_138, k141_221_159, k141_221_166, k141_221_167, k141_425_257, k141_425_347, k141_425_82, k141_425_83, k141_425_90, k141_53_4, k141_69_13, k141_216_98, k141_147_228, k141_147_229, k141_219_22, k141_126_65, k141_229_178, k141_412_204, k141_412_206, k141_147_129, k141_184_84, k141_299_41, k141_69_103, k141_184_94, k141_299_187, k141_252_16, k141_454_147, k141_252_18, k141_252_24, k141_252_31, k141_252_33, k141_252_19, k141_252_32, k141_454_82, k141_102_2, k141_147_213, k141_412_159, k141_216_62, k141_221_32, k141_229_70, k141_484_106, k141_147_92, k141_412_215, k141_454_138, k141_372_93, k141_69_106, k141_496_245, k141_116_124, k141_241_3, k141_412_194, k141_496_125, k141_485_58, k141_116_183, k141_147_201, k141_184_37, k141_299_98, k141_412_246, k141_485_19, k141_496_116, k141_431_4, k141_216_200, k141_184_87, k141_299_145, k141_299_146, k141_425_178, k141_216_275, k141_505_120, k141_412_33, k141_485_146, k141_53_5, k141_216_53, k141_216_172, k141_425_152, k141_216_175, k141_216_170, k141_126_16, k141_229_6, k141_147_143, k141_147_142, k141_69_119, k141_299_147, k141_221_53, k141_184_57, k141_204_144, k141_216_131, k141_496_46, k141_241_13, k141_252_4, k141_372_74, k141_496_47, k141_252_83, k141_412_24, k141_229_91, k141_216_171, k141_454_80

Subsystem: Nucleotide Salvage Pathway